AGORA2 Escherichia coli FRIK2001: Benzoate degradation
Organism: Escherichia coli FRIK2001
3 reactions and 2 genes.

reaction | equation | compartment | EC | gene rule | PMID
3OXCOAT: 3-oxoadipyl-CoA thiolase | CoA + 3-Oxoadipyl-CoA => Acetyl-CoA + Succinyl-CoA | cytosol | 2.3.1.174 | - | -
BZDIOLDH: 1,2-dihydrodihydroxybenzoate dehydrogenase | cis-1,2-dihydroxycyclohexa-3,5-diene-1-carboxylate + NAD+ => Catechol + CO2 + H+ + NADH | cytosol | 1.3.1.25 | WP_000347633.1 | -
BZLFCL: benzoylformate carboxy-lyase | Benzoylformate + H+ <=> Benzaldehyde + CO2 | cytosol | - | BD69_RS15440 | -